One subsystem of AGORA2 Salmonella enterica subsp enterica serovar Agona str SL483, a genome-scale metabolic model of Salmonella enterica subsp enterica serovar Agona str SL483, version 2.01: 44 reactions and 68 genes.

- 1-Pyrroline-4-hydroxy-2-carboxylate + Water + proton <=> 2,5-Dioxopentanoate + Ammonium in the cytosol. 1-Pyrroline-4-hydroxy-2-carboxylate aminohydrolase (decyclizing) (EC 3.5.4.22), encoded by SEAG_RS02380.
- 5-Deoxyadenosine + Water => 5-deoxyribose + Adenine in the cytosol. 5-deoxyadenosine nuclosidase, no gene assigned.
- N(2)-acetyl-L-ornithine + 2-Oxoglutarate <=> 2-acetamido-5-oxopentanoate + L-glutamate in the cytosol. acetylornithine transaminase (EC 2.6.1.11), encoded by 454166.8.4232_7.peg.
- ATP + L-glutamate => ADP + L-Glutamate 5-phosphate in the cytosol. glutamate 5-kinase (EC 2.7.2.11), encoded by 454166.8.365.peg.
- L-Glutamate 5-phosphate + proton + Nicotinamide adenine dinucleotide phosphate - reduced <=> L-Glutamate 5-semialdehyde + Nicotinamide adenine dinucleotide phosphate + hydrogenphosphate in the cytosol. Glutamate-5-semialdehyde dehydrogenase, reversible (EC 1.2.1.41), encoded by SEAG_RS01915.
- N(2)-acetyl-L-ornithine + L-glutamate <=> N-acetyl-L-glutamate(2-) + Ornithine in the cytosol. ornithine transacetylase (EC 2.3.1.35), encoded by 454166.8.4231.peg.
- N-acetyl-L-glutamate(2-) + ATP => N-acetyl-L-gamma-glutamyl phosphate(3-) + ADP in the cytosol. acetylglutamate kinase (EC 2.7.2.8), encoded by (SEAG_RS20825 or WP_001068660.1) or (SEAG_RS20825 or WP_001068660.1).
- 4-Aminobutanoate + L-arginine <=> 4-Guanidinobutanoate + Ornithine in the cytosol. L-Arginine:glycine amidinotransferase, encoded by SEAG_RS00345 or SEAG_RS12640 or WP_000130175.1 or SEAG_RS20795.
- 4-Guanidinobutanoate + Water <=> 4-Aminobutanoate + Urea in the cytosol. 4-Guanidinobutanoate amidinohydrolase, encoded by SEAG_RS16855 or WP_001180680.1.
- S-Adenosyl-L-methionine + proton => S-Adenosylmethioninamine + Carbon dioxide in the cytosol. Adenosylmethionine Decarboxylase (EC 4.1.1.50), encoded by SEAG_RS01200.
- Allophanate + Water + 3 proton => 2 Carbon dioxide + 2 Ammonium in the cytosol. allophanate hydrolase (EC 3.5.1.54), encoded by SEAG_RS03845 and SEAG_RS03840.
- 4-Guanidinobutanamide + Water => 4-Guanidinobutanoate + Ammonium in the cytosol. amidase (EC 3.5.1.4), encoded by SEAG_RS01845.
- Water + 2-Phenylacetamide => Ammonium + phenylacetate in the cytosol. amidase (EC 3.5.1.4), encoded by SEAG_RS01845.
- Acetamide + Water => Acetate + Ammonium in the cytosol. amidase (EC 3.5.1.4), encoded by SEAG_RS01845.
- Acrylamide + Water => acrylate + Ammonium in the cytosol. amidase (EC 3.5.1.4), encoded by SEAG_RS01845.
- L-arginine + Water => L-citrulline + Ammonium in the cytosol. Arginine deiminase (EC 3.5.3.6), encoded by (SEAG_RS22655 or WP_000410847.1) or (WP_000410847.1 or SEAG_RS22655).
- L-arginine + proton => agmatinium(2+) + Carbon dioxide in the cytosol. arginine decarboxylase (EC 4.1.1.19), encoded by SEAG_RS21735 or SEAG_RS15560 or (WP_001278580.1 or WP_000978690.1).
- agmatinium(2+) + Water => Putrescine + Urea in the cytosol. agmatinase (EC 3.5.3.11), encoded by SEAG_RS15510 or WP_000105550.1.
- Putrescine + Spermidine <=> trimethylenediaminium + Homospermidine in the cytosol. Spermidine:putrescine 4-aminobutyltransferase, encoded by WP_000197213.1 or SEAG_RS20745.
- 2 Putrescine <=> Homospermidine + Ammonium in the cytosol. Putrescine:putrescine 4-aminobutyltransferase (ammonia-forming), encoded by SEAG_RS20745 or WP_000197213.1.
- 2-Oxoglutarate + Putrescine => 4-Aminobutanal + L-glutamate in the cytosol. Putrescine Transaminase (EC 2.6.1.29), encoded by WP_000581214.1 or SEAG_RS16290.
- L-arginine <=> D-arginine in the cytosol. Arginine racemase, encoded by SEAG_RS20130 or SEAG_RS12205.
- L-arginine + Succinyl-CoA => Coenzyme A + proton + N2-Succinyl-L-arginine in the cytosol. Arginine succinyltransferase (EC 2.3.1.109), encoded by SEAG_RS09095 or WP_001263885.1.
- 2 Water + 2 proton + N2-Succinyl-L-arginine => Carbon dioxide + 2 Ammonium + N2-Succinyl-L-ornithine in the cytosol. Succinylarginine dihydrolase (EC 2.6.1.69), encoded by (WP_000123949.1 or SEAG_RS09085) or (WP_000410847.1 or SEAG_RS22655).
- 2-Oxoglutarate + N2-Succinyl-L-ornithine => L-glutamate + N2-Succinyl-L-glutamate 5-semialdehyde in the cytosol. Succinylornithine transaminase (EC 2.6.1.81), encoded by SEAG_RS09100.
- Water + Nicotinamide adenine dinucleotide + N2-Succinyl-L-glutamate 5-semialdehyde => 2 proton + Nicotinamide adenine dinucleotide - reduced + N2-Succinyl-L-glutamate in the cytosol. Succinylglutamic semialdehyde dehydrogenase (EC 1.2.1.71), encoded by SEAG_RS09090.
- Water + N2-Succinyl-L-glutamate => L-glutamate + Succinate in the cytosol. Succinylglutamate desuccinylase (EC 3.5.1.96), encoded by (SEAG_RS09080 or WP_000368450.1) or (WP_000368450.1 or SEAG_RS09080).
- ATP + Carbon dioxide + Ammonium <=> ADP + Carbamoyl phosphate + 2 proton in the cytosol. Carbamate kinase (EC 2.7.2.2), encoded by SEAG_RS02960 or WP_000428749.1 or SEAG_RS22650 or WP_000855343.1.
- N(2)-acetyl-L-ornithine + Carbamoyl phosphate => N-Acetyl-L-citrulline + hydrogenphosphate in the cytosol. N-acetylornithine carbamoyltransferase (EC 2.1.3.9), encoded by WP_000087326.1 or SEAG_RS12645 or WP_000098645.1 or SEAG_RS15500 or WP_000593034.1.
- creatinine + Water + proton <=> N-Methylhydantoin + Ammonium in the cytosol. Creatinine iminohydrolase, encoded by WP_001176284.1 or SEAG_RS07005.
- 2-Oxoglutarate + erythro-4-hydroxy-L-glutamate(1-) => 4-hydroxy-2-oxoglutarate(2-) + L-glutamate in the cytosol. L-Erythro-4-Hydroxyglutamate:2-Oxoglutarate Aminotransferase (EC 2.6.1.1), encoded by SEAG_RS05015 or WP_000462653.1.
- 4-hydroxy-2-oxoglutarate(2-) <=> glyoxylate + Pyruvate in the cytosol. 2-dehydro-3-deoxy-phosphogluconate aldolase (EC 4.1.2.14), encoded by (SEAG_RS06140 and (SEAG_RS22555 or SEAG_RS19075 or SEAG_RS06140)) or (SEAG_RS06140 or SEAG_RS22555 or SEAG_RS19075).
- gamma-glutamyl-gamma-butyraldehyde + Water + Nicotinamide adenine dinucleotide phosphate <=> gamma-glutamyl-gamma aminobutyric acid + 2 proton + Nicotinamide adenine dinucleotide phosphate - reduced in the cytosol. gamma-glutamyl-gamma aminobutyric acid dehydrogenase (EC 1.2.1.-), encoded by SEAG_RS17880 or WP_001289141.1 or WP_000799940.1.
- gamma-glutamyl-gamma-butyraldehyde + Water + Nicotinamide adenine dinucleotide <=> gamma-glutamyl-gamma aminobutyric acid + 2 proton + Nicotinamide adenine dinucleotide - reduced in the cytosol. Gamma-glutamyl-gamma aminobutyric acid dehydrogenase, NAD (EC 1.2.1.-), encoded by WP_001289141.1 or WP_000799940.1 or SEAG_RS17880.
- S-Adenosyl-L-methionine + [Myeline basic protein] L-arginine <=> S-Adenosyl-L-homocysteine + proton + [Myeline basic protein] N(omega)-methyl-L-arginine in the cytosol. S-Adenosyl-L-methionine:[myelin-basic-protein]-arginine N-omega methyltransferase, encoded by WP_000095952.1.
- 5-Methylthioadenosine + Water => 5-Methylthio-D-ribose + Adenine in the cytosol. methylthioadenosine nucleosidase (EC 3.2.2.16), encoded by SEAG_RS01415 and SEAG_RS01415.
- Nicotinamide adenine dinucleotide phosphate + L-proline <=> 1-Pyrroline-5-carboxylate + 2 proton + Nicotinamide adenine dinucleotide phosphate - reduced in the cytosol. L-ProlineNADP+ 5-oxidoreductase (EC 1.5.1.2), encoded by WP_000412193.1 or SEAG_RS02235.
- Nicotinamide adenine dinucleotide + L-proline => 1-Pyrroline-5-carboxylate + 2 proton + Nicotinamide adenine dinucleotide - reduced in the cytosol. L-ProlineNAD+ 5-Oxidoreductase (EC 1.5.1.2, 1.5.99.8), encoded by WP_000412193.1 or SEAG_RS02235.
- Flavin adenine dinucleotide oxidized + L-proline => 1-Pyrroline-5-carboxylate + Flavin adenine dinucleotide reduced + proton in the cytosol. Proline Dehydrogenase (EC 1.5.-.-, 1.5.99.8), encoded by SEAG_RS05385 or SEAG_RS04755.
- trans-4-hydroxy-L-proline + Flavin adenine dinucleotide oxidized <=> L-1-Pyrroline-3-hydroxy-5-carboxylate + Flavin adenine dinucleotide reduced + proton in the cytosol. Proline dehydrogenase (trans-4-Hydroxy-L-proline) (EC 1.5.99.8), encoded by SEAG_RS04755 or SEAG_RS05385.
- Glutathionylspermidine + Water => Reduced glutathione + Spermidine in the cytosol. Glutathionylspermidine amidase (EC 3.5.1.78), encoded by SEAG_RS15860.
- ATP + Reduced glutathione + Spermidine => ADP + Glutathionylspermidine + proton + hydrogenphosphate in the cytosol. Glutathionylspermidine synthetase (EC 6.3.1.8), encoded by SEAG_RS15860 or WP_000442833.1.
- Acetyl-CoA + Spermidine => N(1)-acetylspermidinium(2+) + Coenzyme A + proton in the cytosol. Spermidine acetyltransferase (EC 2.3.1.57), encoded by WP_000199997.1 or SEAG_RS08115.
- Acetyl-CoA + Spermidine => Coenzyme A + proton + N(8)-acetylspermidinium(2+) in the cytosol. Spermidine acetyltransferase (N8) (EC 2.3.1.57, 2.6.1.29), encoded by SEAG_RS08115 or WP_000199997.1.

Genes: SEAG_RS02380, SEAG_RS16855, WP_001180680.1, SEAG_RS20825, WP_001068660.1, WP_000087326.1, SEAG_RS12645, WP_000098645.1, SEAG_RS15500, WP_000593034.1, 454166.8.4232_7.peg, SEAG_RS01200, SEAG_RS15510, WP_000105550.1, SEAG_RS03845, SEAG_RS03840, SEAG_RS01845, SEAG_RS00345, SEAG_RS12640, WP_000130175.1, SEAG_RS20795, SEAG_RS22655, WP_000410847.1, SEAG_RS21735, SEAG_RS15560, WP_001278580.1, WP_000978690.1, SEAG_RS20130, SEAG_RS12205, SEAG_RS09095, WP_001263885.1, SEAG_RS02960, WP_000428749.1, SEAG_RS22650, WP_000855343.1, WP_001176284.1, SEAG_RS07005, SEAG_RS06140, SEAG_RS22555, SEAG_RS19075, SEAG_RS05015, WP_000462653.1, SEAG_RS01915, SEAG_RS17880, WP_001289141.1, WP_000799940.1, 454166.8.365.peg, SEAG_RS15860, WP_000442833.1, WP_000095952.1, SEAG_RS01415, 454166.8.4231.peg, WP_000412193.1, SEAG_RS02235, SEAG_RS05385, SEAG_RS04755, WP_000197213.1, SEAG_RS20745, WP_000581214.1, SEAG_RS16290, WP_000123949.1, SEAG_RS09085, SEAG_RS09080, WP_000368450.1, SEAG_RS09090, SEAG_RS09100, WP_000199997.1, SEAG_RS08115

Subsystem: Arginine and proline metabolism